One subsystem of Path2Models BMID000000141741, a genome-scale metabolic model of Salmonella enterica subsp. enterica serovar Typhi str. CT18: 2 reactions and 2 genes.
The model assigns no subsystems; reactions are grouped by the KEGG pathway of their KEGG reaction, so a group may be only a fragment of its pathway. Arrows are two-way because the pipeline did not curate directions.

1. retinol:NAD+ oxidoreductase, EC 1.1.1.1, 1.1.1.105
   H(+) + NADH(2-) + retinal <=> all-trans-retinol + NAD(+)  (intracellular)
   Genes: STY1493 or STY3830

2. retinol: NADP+ oxidoreductase, EC 1.1.1.-, 1.1.1.105, 1.1.1.300
   H(+) + retinal + NADPH <=> all-trans-retinol + NADP(+)  (intracellular)
   Genes: STY1493 or STY3830

Subsystem: Retinol metabolism